Terpenoid backbone biosynthesis in Pyrococcus furiosus COM1
Subsystem of Path2Models BMID000000142275, a genome-scale metabolic model of Pyrococcus furiosus COM1. It holds 10 reactions and 7 genes.
The model assigns no subsystems; reactions are grouped by the KEGG pathway of their KEGG reaction, so a group may be only a fragment of its pathway. Arrows are two-way because the pipeline did not curate directions.

1. acetyl-CoA:acetoacetyl-CoA C-acetyltransferase (thioester-hydrolysing, carboxymethyl-forming), EC 2.3.3.10, 4.1.3.5
   H(+) + CoA + (3S)-3-hydroxy-3-methylglutaryl-CoA(5-) <=> acetoacetyl-CoA(4-) + H2O + acetyl-CoA(4-)  (intracellular)
   Genes: PFC_RS03965 [PFC_04090]

2. Acetyl-CoA:acetyl-CoA C-acetyltransferase, EC 2.3.1.16, 2.3.1.9
   CoA + acetoacetyl-CoA(4-) <=> 2 acetyl-CoA(4-)  (intracellular)
   Genes: PFC_RS03970 [PFC_04095]

3. ATP:(R)-mevalonate 5-phosphotransferase, EC 2.7.1.36
   H(+) + (R)-5-phosphonatomevalonate(3-) + ADP <=> ATP + (R)-mevalonate  (intracellular)
   Genes: PFC_RS10330 [PFC_10420]

4. (R)-Mevalonate:NADP+ oxidoreductase (CoA acylating), EC 1.1.1.34
   2 H(+) + (3S)-3-hydroxy-3-methylglutaryl-CoA(5-) + 2 NADPH <=> CoA + (R)-mevalonate + 2 NADP(+)  (intracellular)
   Genes: hmgA [PFC_09350]

5. (R)-Mevalonate:NAD+ oxidoreductase (CoA-acetylating), EC 1.1.1.88
   2 H(+) + 2 NADH(2-) + (3S)-3-hydroxy-3-methylglutaryl-CoA(5-) <=> CoA + (R)-mevalonate + 2 NAD(+)  (intracellular)
   Genes: hmgA [PFC_09350]

6. Isopentenyl-diphosphate delta3-delta2-isomerase, EC 5.3.3.2
   Dimethylallyl diphosphate <=> Isopentenyl diphosphate  (intracellular)
   Genes: fni [PFC_03475]

7. GPPSYN-RXN, EC 2.5.1.1, 2.5.1.10, 2.5.1.29
   Dimethylallyl diphosphate + Isopentenyl diphosphate <=> Geranyl diphosphate + diphosphate(3-)  (intracellular)
   Genes: PFC_RS04605 [PFC_04735]

8. Geranyl-diphosphate:isopentenyl-diphosphate geranyltrans-transferase, EC 2.5.1.1, 2.5.1.10, 2.5.1.29
   Geranyl diphosphate + Isopentenyl diphosphate <=> diphosphate(3-) + Farnesyl diphosphate  (intracellular)
   Genes: PFC_RS04605 [PFC_04735]

9. trans,trans-Farnesyl-diphosphate:isopentenyl-diphosphate farnesyltranstransferase, EC 2.5.1.29
   Farnesyl diphosphate + Isopentenyl diphosphate <=> diphosphate(3-) + Geranylgeranyl diphosphate  (intracellular)
   Genes: PFC_RS04605 [PFC_04735]

10. geranylgeranyl-diphosphate:isopentenyl-diphosphate cistransferase (adding 7 isopentenyl units), EC 2.5.1.89
   H(+) + Geranylgeranyl diphosphate + 7 Isopentenyl diphosphate <=> 7 diphosphate(3-) + tritrans,heptacis-undecaprenyl diphosphate  (intracellular)
   Genes: uppS [PFC_07225]